A KEGG organism pathway
Organism: Campylobacter lari RM16701 (Prokaryotes > Bacteria > Campylobacterota > Campylobacter)
Derived from the reference map by orthology, which does not show that the pathway is active here.

Reactions
D-Glucose 1-phosphate => UDP-glucose. UTP + D-Glucose 1-phosphate <=> Diphosphate + UDP-glucose (R00289, EC 2.7.7.9). Catalysed by UTP--glucose-1-phosphate uridylyltransferase: galU (UPTC16701_0258).
D-Glucose 1-phosphate <=> D-Glucose 6-phosphate (R08639, EC 5.4.2.2). Catalysed by phosphomannomutase / phosphoglucomutase: UPTC16701_0264.
D-Glucose 1-phosphate => CDP-glucose. CTP + D-Glucose 1-phosphate <=> Diphosphate + CDP-glucose (R00956, EC 2.7.7.33). Catalysed by glucose-1-phosphate cytidylyltransferase: UPTC16701_1207.
D-Glucose 6-phosphate <=> D-Fructose 6-phosphate (R00771, EC 5.3.1.9). Catalysed by glucose-6-phosphate isomerase: pgi (UPTC16701_0257).

The pathway described above: Starch and sucrose metabolism - Campylobacter lari RM16701
KEGG pathway clr00500
Class: Metabolism > Carbohydrate metabolism
